One subsystem of metacyc_16_0_correct_with_REVERSE (sthiele/pyasp), a genome-scale metabolic model of an organism or community that the file does not name: 3 reactions.
The model file names no subsystems; reactions are grouped by the subsystem or pathway that their identifiers have in BiGG, VMH, KEGG or MetaCyc, so a group may be only a fragment of its pathway.

1. RXN-7611
   3 H+: H + 3-phenylpropionyl-CoA: C30H40N7O17P3S + 3 malonyl-CoA: C24H33N7O19P3S => 4 CO2: CO2 + dihydropinosylvin: C14H14O2 + 4 coenzyme A: C21H32N7O16P3S  (CCO-CYTOSOL)

2. RXN-7612
   pinosylvin: C14H12O2 + S-adenosyl-L-methionine: C15H23N6O5S => H+: H + pinosylvin monomethylether: C15H14O2 + S-adenosyl-L-homocysteine: C14H20N6O5S  (CCO-CYTOSOL)

3. Malonyl-CoA:cinnamoyl-CoA malonyltransferase (cyclizing)
   3 malonyl-CoA: C24H33N7O19P3S + (E)-cinnamoyl-CoA: C30H38N7O17P3S + 3 H+: H => 4 coenzyme A: C21H32N7O16P3S + pinosylvin: C14H12O2 + 4 CO2: CO2  (CCO-CYTOSOL)

Subsystem: pinosylvin metabolism